AGORA 1.03 Lactobacillus acidophilus NCFM: Cholesterol metabolism
Organism: Lactobacillus acidophilus NCFM
5 reactions and 2 genes.

1. Dimethylallyltranstransferase, EC 2.5.1.1
   Dimethylallyl diphosphate + Isopentenyl diphosphate → Geranyl diphosphate + Diphosphate  (cytosol)
   Genes: 272621.20.peg.1277 and 272621.20.peg.1277 and 272621.20.peg.1277 and 272621.20.peg.1277

2. Geranyltranstransferase, EC 2.5.1.10
   Geranyl diphosphate + Isopentenyl diphosphate → Farnesyl diphosphate + Diphosphate  (cytosol)
   Genes: 272621.20.peg.1277 and 272621.20.peg.1277 and 272621.20.peg.1277 and 272621.20.peg.1277

3. Farnesyltranstransferase, EC 2.5.1.29
   Farnesyl diphosphate + Isopentenyl diphosphate → 2-trans,6-trans,10-trans-geranylgeranyl diphosphate(3-) + Diphosphate  (cytosol)
   Genes: 272621.20.peg.1277 or 272621.20.peg.1277

4. Farnesyltranstransferase (Trans, Trans, Cis-Geranylgeranyl Diphosphate-Generating), EC 2.5.1.-
   Farnesyl diphosphate + Isopentenyl diphosphate → Diphosphate + trans,trans,cis-Geranylgeranyl diphosphate  (cytosol)
   Genes: 272621.20.peg.1219

5. (R)-Mevalonate:NADP+ Oxidoreductase (Coa Acylating)
   CoA + (R)-mevalonate + 2 NADP+ ⇌ 2 H+ + Hydroxymethylglutaryl-CoA + 2 NADPH  (cytosol)

Genes: 272621.20.peg.1277, 272621.20.peg.1219